2-deoxy-D-ribose degradation I in Enterobacter hormaechei
Subsystem of Enterobacter-Hormaechei (paromita98/RECONSTRUCTION-OF-GENOME-SCALE-METABOLIC-MODEL), a genome-scale metabolic model of Enterobacter hormaechei. It holds 3 reactions and 2 genes.

1. 2-deoxy-D-ribose-5-phosphate acetaldehyde-lyase (D-glyceraldehyde-3-phosphate-forming), EC 4.1.2.4
   deoxyribose-5-phosphate ⇌ Acetaldehyde + Glyceraldehyde3-phosphate  (cytosol)
   Genes: NZ_CP035385_1_618963_619739

2. acetaldehyde:NAD+ oxidoreductase (CoA-acetylating), EC 1.2.1.10
   NAD + CoA + Acetaldehyde ⇌ H+ + NADH + Acetyl-CoA  (cytosol)
   Genes: NZ_CP035385_1_2650316_2652928

3. butanal:NAD+ oxidoreductase (CoA-acylating), EC 1.2.1.10
   NAD + CoA + Butanal ⇌ H+ + NADH + Butyryl-CoA  (cytosol)
   Genes: NZ_CP035385_1_2650316_2652928